KBase model GCF_000023065.1: genome-scale metabolic model of Tolumonas auensis DSM 9187

The model has 1186 reactions, 1042 metabolites and 920 genes. Metabolites by compartment: cytosol 939, extracellular space 103.
The model file names no subsystems; reactions are grouped by the subsystem or pathway that their identifiers have in BiGG, VMH, KEGG or MetaCyc, so a group may be only a fragment of its pathway.

Subsystems (reactions, genes):
- Reactions with no subsystem: 208, 187
- Exchange and demand reactions: 106, 0
- Glycerophospholipid metabolism: 60, 14
- Purine metabolism: 58, 49
- Transport: 57, 60
- Pyrimidine metabolism: 53, 35
- Transport, Inner Membrane: 46, 108
- Porphyrin and chlorophyll metabolism: 36, 29
- Glycolysis / Gluconeogenesis: 21, 34
- Fatty acid biosynthesis: 21, 12
- Phenylalanine, tyrosine and tryptophan biosynthesis: 19, 18
- Arginine and proline metabolism: 18, 17
- Glycine, serine and threonine metabolism: 18, 21
- Lipopolysaccharide biosynthesis: 18, 14
- Cysteine and methionine metabolism: 17, 13
- Ubiquinone and other terpenoid-quinone biosynthesis: 17, 20
- Folate biosynthesis: 15, 14
- Pentose phosphate pathway: 15, 39
- Alanine, aspartate and glutamate metabolism: 14, 20
- Pentose and glucuronate interconversions: 13, 14
- Nicotinate and nicotinamide metabolism: 13, 12
- Pyruvate metabolism: 12, 22
- Terpenoid backbone biosynthesis: 12, 8
- Fructose and mannose metabolism: 11, 14
- Starch and sucrose metabolism: 11, 17
- Oxidative Phosphorylation: 11, 17
- Citrate cycle (TCA cycle): 11, 10
- Pantothenate and CoA biosynthesis: 11, 8
- Glyoxylate and dicarboxylate metabolism: 11, 13
- Inorganic Ion Transport and Metabolism: 10, 21
- Histidine metabolism: 10, 8
- Lysine biosynthesis: 10, 7
- Lipopolysaccharide Biosynthesis / Recycling: 10, 0
- Vitamin B6 metabolism: 9, 8
- Riboflavin metabolism: 9, 9
- Valine, leucine and isoleucine biosynthesis: 9, 7
- Amino sugar and nucleotide sugar metabolism: 9, 10
- Galactose metabolism: 9, 12
- Alternate Carbon Metabolism: 8, 12
- Peptidoglycan biosynthesis: 7, 4
- One carbon pool by folate: 7, 4
- Cofactor and Prosthetic Group Biosynthesis: 6, 7
- Streptomycin biosynthesis: 6, 11
- Thiamine metabolism: 6, 6
- Nitrogen metabolism: 6, 11
- Ascorbate and aldarate metabolism: 6, 4
- Propanoate metabolism: 6, 16
- Glutathione metabolism: 4, 10
- Sulfur metabolism: 4, 5
- Methane metabolism: 3, 6
- Phenylalanine metabolism: 3, 5
- Glycerolipid metabolism: 3, 6
- Carbon fixation in photosynthetic organisms: 3, 10
- Valine, leucine and isoleucine degradation: 3, 1
- D-Alanine metabolism: 3, 3
- L-idonate degradation: 3, 2
- Citric Acid Cycle: 3, 6
- D-Glutamine and D-glutamate metabolism: 3, 3
- Biotin metabolism: 3, 3
- Cysteine Metabolism: 2, 3
- glycerol-3-phosphate to cytochrome bo oxidase electron transfer: 2, 1
- Transport, extracellular: 2, 1
- Taurine and hypotaurine metabolism: 2, 7
- Transport, Vacuolar: 2, 3
- Inositol phosphate metabolism: 2, 1
- Aminobenzoate degradation: 2, 3
- superpathway of chorismate metabolism: 2, 1
- Lipid A-core biosynthesis (E. coli K-12): 2, 2
- Butanoate metabolism: 2, 4
- adenosylcobalamin biosynthesis II (aerobic): 2, 3
- aerobic respiration I (cytochrome c): 2, 7
- beta-Alanine metabolism: 2, 2
- long-chain fatty acid activation: 2, 2
- S-adenosyl-L-methionine cycle I: 1, 1
- superpathway of (Kdo)2-lipid A biosynthesis: 1, 1
- (aminomethyl)phosphonate degradation: 1, 1
- Purine and Pyrimidine Biosynthesis: 1, 1
- Cyanoamino acid metabolism: 1, 1
- glycerol degradation I: 1, 1
- catechol degradation to beta-ketoadipate: 1, 1
- Teichoic acid biosynthesis: 1, 1
- superpathway of phospholipid biosynthesis I (bacteria): 1, 2
- Peptidoglycan Metabolism: 1, 1
- superoxide radicals degradation: 1, 1
- TCA cycle VII (acetate-producers): 1, 1
- Lysine degradation: 1, 0
- Oxidoreduction of electron transfer metabolites: 1, 13
- rubber biosynthesis: 1, 1
- ATP biosynthesis: 1, 5
- Carbohydrates and related molecules: 1, 6
- superpathway of methylglyoxal degradation: 1, 1
- ophiobolin F biosynthesis: 1, 1
- enterobacterial common antigen biosynthesis: 1, 1
- Quinone Biosynthesis: 1, 1
- 1,2-propanediol biosynthesis from lactate (engineered): 1, 1
- Benzoate degradation: 1, 1
- L-methionine salvage from L-homocysteine: 1, 1
- Methionine and cysteine metabolism: 1, 1
- Carbon fixation pathways in prokaryotes: 1, 5
- superpathway of cytosolic glycolysis (plants), pyruvate dehydrogenase and TCA cycle: 1, 2
- Channel-type facilitator: 1, 2
- Styrene degradation: 1, 1
- Nucleotide Metabolism: 1, 1
- superpathway of histidine, purine, and pyrimidine biosynthesis: 1, 1
- Tryptophan metabolism: 1, 1
- Respiration: 1, 1
- sedoheptulose bisphosphate bypass: 1, 1
- superpathway of purine nucleotides de novo biosynthesis II: 1, 1
- Transport, periplasmatic: 1, 12
- Fatty acid activation: 1, 2
- Xylene degradation: 1, 1
- L-isoleucine degradation I: 1, 0
- Lipids: 1, 0
- L-lysine biosynthesis I: 1, 0
- Valine, leucine, and isoleucine metabolism: 1, 0
- L-leucine degradation I: 1, 0
- Fatty acid synthesis: 1, 0

Biomass reaction GramNegativeBiomass auto biomass: 35.5403 H2O + 40.1102 ATP + 0.00309647 NAD + 0.00309647 NADP + 0.00309647 CoA + 0.00309647 FAD + 0.00309647 Pyridoxal phosphate + 0.00309647 S-Adenosyl-L-methionine + 0.219088 L-Glutamate + 0.00309647 Heme + 0.00309647 Mn2+ + 0.50987 Glycine + 0.00309647 Zn2+ + 0.427934 L-Alanine + 0.135407 GTP + 0.285438 L-Lysine + 0.200831 L-Aspartate + 0.00309647 GSH + 0.00309647 Sulfate + 0.246697 L-Arginine + 0.0841036 CTP + 0.219088 L-Glutamine + 0.179456 L-Serine + 0.00309647 TPP + 0.00309647 Cu2+ + 0.127801 L-Methionine + 0.0908319 UTP + 0.00309647 Ca2+ + 0.0472019 L-Tryptophan + 0.154519 L-Phenylalanine + 0.120677 L-Tyrosine + 0.0761465 L-Cysteine + 0.00309647 Tetrahydrofolate + 0.00309647 Cl- + 0.375389 L-Leucine + 0.0163413 dATP + 0.00309647 Putrescine + 0.0792636 L-Histidine + 0.184355 L-Proline + 0.200831 L-Asparagine + 0.00309647 Co2+ + 0.352233 L-Valine + 0.211073 L-Threonine + 0.00309647 Calomide + 0.00309647 10-Formyltetrahydrofolate + 0.00309647 K+ + 0.00309647 Riboflavin + 0.0157004 dGTP + 0.00309647 Mg + 0.00309647 Spermidine + 0.241799 L-Isoleucine + 0.00309647 5-Methyltetrahydrofolate + 0.0157004 dCTP + 0.0163413 TTP + 0.00309647 Siroheme + 0.0250106 Bactoprenyl diphosphate + 0.00309647 Fe2+ + 0.00309647 fe3 + 0.00309647 ACP + 0.00309647 2-Demethylmenaquinone 8 + 0.0250106 core oligosaccharide lipid A + 0.00309647 Menaquinone 8 + 0.010648 phosphatidylethanolamine dioctadecanoyl + 0.010648 Phosphatidylglycerol dioctadecanoyl + 0.00309647 Ubiquinone-8 + 0.0250106 Peptidoglycan polymer (n subunits) + 0.010648 Diisoheptadecanoylphosphatidylethanolamine + 0.010648 Dianteisoheptadecanoylphosphatidylethanolamine + 0.010648 Diisoheptadecanoylphosphatidylglycerol + 0.010648 Dianteisoheptadecanoylphosphatidylglycerol + 0.010648 Stearoylcardiolipin (B. subtilis) + 0.010648 Isoheptadecanoylcardiolipin (B. subtilis) + 0.010648 Anteisoheptadecanoylcardiolipin (B. subtilis) + Protein biosynthesis + DNA replication + RNA transcription => 40 ADP + 39.9969 Phosphate + 0.484601 PPi + 40 H+ + 0.00309647 Dimethylbenzimidazole + 0.00309647 Cobinamide + Biomass + 0.00309647 apo-ACP + 0.0250106 Peptidoglycan polymer (n-1 subunits)